GCF_964252575.1 (pascalaldo/bigg_models_data): Lipids
Organism: an organism or community that the file does not name
4 reactions and 5 genes.
The model file names no subsystems; reactions are grouped by the subsystem or pathway that their identifiers have in BiGG, VMH, KEGG or MetaCyc, so a group may be only a fragment of its pathway.

1. Acetyl CoA C acyltransferase  decanoyl CoA, EC 2.3.1.16
   Acetyl-CoA + Decanoyl CoA ⇌ 3-Oxododecanoyl-CoA + CoA  (cytosol)

2. Acyl CoA dehydrogenase  decanoyl CoA, EC 1.3.99.3
   Decanoyl CoA + NAD+ ⇌ Trans-Dec-2-enoyl-CoA + H+ + NADH  (cytosol)
   Genes: CLOINNGCF_964252575_07485

3. Acyl-CoA dehydrogenase (hexadecanoyl-CoA)
   NAD+ + Palmitoyl-CoA (n-C16:0CoA) ⇌ H+ + Trans-Hexadec-2-enoyl-CoA + NADH  (cytosol)
   Genes: CLOINNGCF_964252575_07485

4. B-ketoacyl synthetase (n-C14:0), EC 2.3.1.41
   Acetyl-CoA + 17 H+ + 6 Malonyl CoA + 12 NADPH → 6 CO2 + 7 CoA + 5 H2O + 12 NADP+ + Tetradecanoate (n-C14:0)  (cytosol)
   Genes: (CLOINNGCF_964252575_06450 and CLOINNGCF_964252575_06455 and CLOINNGCF_964252575_06460) or (CLOINNGCF_964252575_06450 and CLOINNGCF_964252575_06455 and CLOINNGCF_964252575_06460 and CLOINNGCF_964252575_06465)

Genes: CLOINNGCF_964252575_07485, CLOINNGCF_964252575_06450, CLOINNGCF_964252575_06455, CLOINNGCF_964252575_06460, CLOINNGCF_964252575_06465